One subsystem of kegg_model (ArnaudBelcour/kegg2bipartitegraph), a genome-scale metabolic model of an organism or community that the file does not name: 13 reactions and 14 genes.

reaction | equation | compartment | EC | gene rule | PMID
malonyl-CoA:malonyl-CoA malonyltransferase (3,5-dihydroxyphenylacetyl-CoA-forming) | 4 Malonyl-CoA → 3,5-Dihydroxyphenylacetyl-CoA + 3 CoA + 4 CO2 + H2O | cytosol | - | K16424 or K16425 or K16426 | -
3,5-dihydroxyphenylacetyl-CoA:oxygen oxidoreductase (3,5-dihydroxyphenylglyoxylate-forming) | 3,5-Dihydroxyphenylacetyl-CoA + Oxygen → 3,5-Dihydroxyphenylglyoxylate + CoA | cytosol | - | K16427 | -
dTDPglucose 4,6-hydro-lyase | dTDP-glucose → dTDP-4-oxo-6-deoxy-D-glucose + H2O | cytosol | - | K01710 | -
dTDP-4-dehydro-6-deoxy-alpha-D-glucopyranose hydro-lyase (dTDP-2,6-dideoxy-D-glycero-hex-2-enos-4-ulose-forming) | dTDP-4-oxo-6-deoxy-D-glucose → dTDP-3,4-dioxo-2,6-dideoxy-D-glucose + H2O | cytosol | - | K16435 | -
dTDP-3-amino-2,3,6-trideoxy-4-keto-D-glucose:2-oxoglutarate aminotransferase | dTDP-3,4-dioxo-2,6-dideoxy-D-glucose + L-Glutamate → dTDP-3-amino-2,3,6-trideoxy-4-keto-D-glucose + 2-Oxoglutarate | cytosol | - | K16436 | -
(S)-3,5-dihydroxyphenylglycine:2-oxoglutarate aminotransferase | 3,5-Dihydroxy-phenylglycine + 2-Oxoglutarate → 3,5-Dihydroxyphenylglyoxylate + L-Glutamate | cytosol | - | K16423 | -
rxn04476 | dTDP-3-amino-2,3,6-trideoxy-4-keto-D-glucose + S-Adenosyl-L-methionine → dTDP-3-amino-2,3,6-trideoxy-C-methyl-D-erythro-hexopyranos-4-ulose + S-Adenosyl-L-homocysteine | cytosol | - | K16437 | -
dTDP-3-amino-2,3,6-trideoxy-C-methyl-D-erythro-hexopyranos-4-ulose 5-epimerase | dTDP-3-amino-2,3,6-trideoxy-C-methyl-D-erythro-hexopyranos-4-ulose → dTDP-L-4-oxovancosamine | cytosol | - | K16438 | -
rxn04479 | dTDP-L-4-oxovancosamine → dTDP-L-vancosamine | cytosol | - | K18836 | -
rxn04478 | dTDP-L-4-oxovancosamine + NADPH + H+ → dTDP-L-epivancosamine + NADP+ | cytosol | - | K16439 | -
(S)-4-hydroxymandelate:oxygen 1-oxidoreductase | (S)-4-Hydroxymandelate + Oxygen → 4-Hydroxyphenylglyoxylate + Hydrogen peroxide | cytosol | - | K16422 | -
rxn04475 | 4-Hydroxyphenylglyoxylate + L-Tyrosine → L-4-Hydroxyphenylglycine + 3-(4-Hydroxyphenyl)pyruvate | cytosol | - | K16423 | -
4-hydroxyphenylpyruvate:oxygen oxidoreductase (decarboxylating) | 3-(4-Hydroxyphenyl)pyruvate + Oxygen → (S)-4-Hydroxymandelate + CO2 | cytosol | - | K16421 | -

Subsystem: Biosynthesis of vancomycin group antibiotics